Cysteine and methionine metabolism in an organism or community that the file does not name
Subsystem of S28_minglc_871_04-11-2021 (andreas-wagner-uzh/community-assembly-2022), a genome-scale metabolic model of an organism or community that the file does not name. It holds 12 reactions.
The model file names no subsystems; reactions are grouped by the subsystem or pathway that their identifiers have in BiGG, VMH, KEGG or MetaCyc, so a group may be only a fragment of its pathway.

1. Beta-cystathionase (R01286)
   H2O + (2R)-2-azaniumyl-4-{[(2R)-2-azaniumyl-2-carboxylatoethyl]sulfanyl}butanoate => NH3 + Pyruvate + Homocysteine  (cytosol)

2. L-Cysteine L-homocysteine-lyase (deaminating) (R00782)
   H2O + L-Cysteine <=> NH3 + Pyruvate + H2S  (cytosol)

3. O-Succinyl-L-homoserine succinate-lyase (adding cysteine) (R01288)
   H2S + O-Succinyl-L-homoserine => Succinate + Homocysteine  (cytosol)

4. O-Acetyl-L-homoserine acetate-lyase (adding methanethiol) (R01287)
   H2S + O-Acetyl-L-homoserine => Acetate + Homocysteine  (cytosol)

5. L-Cysteine:2-oxoglutarate aminotransferase (R00896)
   2-Oxoglutarate + L-Cysteine <=> 2-Aminoglutaric acid + mercppyr  (cytosol)

6. Acetyl-CoA:L-homoserine O-acetyltransferase (R01776)
   Acetyl-CoA + hom-L => CoA + O-Acetyl-L-homoserine  (cytosol)

7. 3-sulfolactate bisulfite-lyase (R07633)
   3-Sulfolactate => Pyruvate + H+ + Sulfite  (cytosol)

8. L-Cysteine hydrogen-sulfide-lyase (adding sulfite) (R00901)
   Sulfite + L-Cysteine => H2S + L-Cysteate  (cytosol)

9. NADH:L-cystine oxidoreductase (R00892)
   NAD + 2 L-Cysteine <=> NADH + H+ + L-Cystine  (cytosol)

10. 3'-Phosphoadenylylsulfate:2-Aminoacrylate sulfotransferase (R08699)
   3-phosphoadenylylsulfate + 2 H+ + Dehydroalanine => Adenosine 3-5-bisphosphate + L-Cysteate  (cytosol)

11. (R)-2-hydroxyacid:NAD+ oxidoreductase (R07136)
   NAD + (2R)-3-Sulfolactate <=> NADH + H+ + 3-Sulfopyruvate  (cytosol)

12. L-Methionine methanethiol-lyase (deaminating) (R00654)
   H2O + L-Methionine => NH3 + 2-Oxobutyrate + MTTL  (cytosol)